OptFlux repository model iIT341: GTP de novo Synthesis
Organism: Helicobacter pylori 26695
4 reactions and 4 genes.

reaction | equation | compartment | EC | gene rule | PMID
IMP dehydrogenase | H2O + IMP + NAD+ -> H+ + NADH + Xanthosine 5'-phosphate | cytosol | 1.1.1.205 | HP0829 | -
GMP synthase | ATP + L-Glutamine + H2O + Xanthosine 5'-phosphate -> AMP + L-Glutamate + GMP + 2 H+ + Diphosphate | cytosol | 6.3.5.2 | HP0409 | -
guanylate kinase (GMP:ATP) | ATP + GMP <-> ADP + GDP | cytosol | 2.7.4.8 | HP0321 | -
nucleoside-diphosphate kinase (ATP:GDP) | ATP + GDP <-> ADP + GTP | cytosol | 2.7.4.6 | HP0198 | -